Glyoxylate and dicarboxylate metabolism in Komagataella pastoris
Subsystem of Pichia pastoris genome-scale metabolic model (EricAntonGarcia/AlgorithmsRPP), a genome-scale metabolic model of Komagataella pastoris. It holds 11 reactions and 7 genes.

1. Isocitrate lyase (ICLx), EC 4.1.3.1
   isocitrate → glyoxylate + succinate  (peroxisome)
   Genes: PAS_chr1-4_0338

2. formate dehydrogenase (FDH), EC 1.2.1.2
   nad+ + formate → CO2 + NADH  (cytosol)
   Genes: PAS_chr3_0932 or PAS_chr4_0593

3. Isocitrate lyase (ICL), EC 4.1.3.1
   isocitrate → glyoxylate + succinate  (cytosol)
   Genes: PAS_chr1-4_0338

4. glycolate oxidase (GLYCLTDy), EC 1.1.1.26
   h+ + NADPH + glyoxylate ⇌ NADP+ + glycolate  (cytosol)
   Genes: PAS_chr4_0593

5. L-Serine:glyoxylate aminotransferase (R00588), EC 2.6.1.45
   l-serine + glyoxylate ⇌ glycine + hydroxypyruvate  (cytosol)
   Genes: PAS_chr4_0416
   Note: Included by getKEGGModelFromOrganism (without HMMs) Closed in the default model.

6. D-Glycerate:NAD+ 2-oxidoreductase (R01388), EC 1.1.1.26, 1.1.1.29, 1.1.1.81
   nad+ + d-glycerate ⇌ h+ + NADH + hydroxypyruvate  (cytosol)
   Genes: PAS_chr4_0593
   Note: Included by getKEGGModelFromOrganism (without HMMs) Closed in the default model.

7. glycolaldehyde dehydrogenase (GCALDD), EC 1.2.1.21
   H2O + nad+ + glycolaldehyde → 2 h+ + NADH + glycolate  (cytosol)

8. malate dehydrogenase, peroxisomal (MDHp), EC 1.1.1.37
   nad+ + l-malate ⇌ oxaloacetate + h+ + NADH  (peroxisome)
   Genes: PAS_chr4_0815

9. ATP:(R)-glycerate 3-phosphotransferase (R01514), EC 2.7.1.31
   ATP + d-glycerate ⇌ ADP + 3-phospho-d-glycerate  (cytosol)
   Genes: PAS_chr4_0938
   Note: Included by getKEGGModelFromOrganism (without HMMs) Closed in the default model.

10. citrate hydro-lyase (cis-aconitate-forming) (R01325), EC 4.2.1.3
   citrate ⇌ H2O + cis-aconitate  (cytosol)
   Genes: PAS_chr1-3_0104
   Note: Included by getKEGGModelFromOrganism (without HMMs)

11. isocitrate hydro-lyase (cis-aconitate-forming) (R01900), EC 4.2.1.3
   isocitrate ⇌ H2O + cis-aconitate  (cytosol)
   Genes: PAS_chr1-3_0104
   Note: Included by getKEGGModelFromOrganism (without HMMs)

Genes: PAS_chr1-4_0338, PAS_chr3_0932, PAS_chr4_0593, PAS_chr4_0815, PAS_chr4_0938, PAS_chr4_0416, PAS_chr1-3_0104